EMBL GEMs Lactobacillus jensenii SNUV360: Galactose metabolism
Organism: Lactobacillus jensenii SNUV360
3 reactions and 2 genes.
The model file names no subsystems; reactions are grouped by the subsystem or pathway that their identifiers have in BiGG, VMH, KEGG or MetaCyc, so a group may be only a fragment of its pathway.

1. 6-phospho-beta-galactosidase
   H2O + Lactose-6-phosphate → D-Glucose + D-Galactose 6-phosphate  (cytosol)
   Genes: lacG [WP_006584679_1]

2. Galactose-6-phosphate isomerase
   D-Galactose 6-phosphate ⇌ D-Tagatose 6-phosphate  (cytosol)

3. Galactose 1 phosphate uridylyltransferase, EC 2.7.7.64
   Alpha-D-Galactose 1-phosphate + H+ + UTP ⇌ Diphosphate + UDPgalactose  (cytosol)
   Genes: BUE77_RS03010 [WP_006585023_1]

Genes: lacG, BUE77_RS03010